Folate biosynthesis in Sphingobium japonicum (strain NBRC 101211 / UT26S)
Subsystem of Path2Models BMID000000140570, a genome-scale metabolic model of Sphingobium japonicum (strain NBRC 101211 / UT26S). It holds 25 reactions and 24 genes.
The model assigns no subsystems; reactions are grouped by the KEGG pathway of their KEGG reaction, so a group may be only a fragment of its pathway. Arrows are two-way because the pipeline did not curate directions.

1. dihydrofolate:NAD+ oxidoreductase, EC 1.5.1.3
   H(+) + NADH(2-) + folate <=> dihydrofolate(2-) + NAD(+)  (intracellular)
   Genes: SJA_C1_22930

2. 5,6,7,8-tetrahydrofolate:NAD+ oxidoreductase, EC 1.5.1.3
   H(+) + NADH(2-) + dihydrofolate(2-) <=> (6S)-5,6,7,8-tetrahydrofolate + NAD(+)  (intracellular)
   Genes: SJA_C1_22930

3. 5,6,7,8-tetrahydrofolate:NAD+ oxidoreductase, EC 1.5.1.3
   2 H(+) + 2 NADH(2-) + folate <=> (6S)-5,6,7,8-tetrahydrofolate + 2 NAD(+)  (intracellular)
   Genes: SJA_C1_22930

4. 5,6,7,8-tetrahydrofolate:NADP+ oxidoreductase, EC 1.5.1.3
   H(+) + dihydrofolate(2-) + NADPH <=> NADP(+) + (6S)-5,6,7,8-tetrahydrofolate  (intracellular)
   Genes: SJA_C1_22930 or MetaCyc_GHEL_2336_MONOMER

5. dihydrofolate:NADP+ oxidoreductase, EC 1.5.1.3
   H(+) + NADPH + folate <=> dihydrofolate(2-) + NADP(+)  (intracellular)
   Genes: SJA_C1_22930

6. 7,8-dihydropteroate:L-glutamate ligase (ADP-forming), EC 6.3.2.12, 6.3.2.17
   H(+) + dihydrofolate(2-) + ADP + phosphate <=> ATP + L-glutamate + 7,8-dihydropteroate  (intracellular)
   Genes: SJA_C1_21390 or MetaCyc_GHEL_2175_MONOMER

7. 2-amino-4-hydroxy-6-hydroxymethyl-7,8-dihydropteridine-diphosphate:4-aminobenzoate 2-amino-4-hydroxydihydropteridine-6-methenyltransferase, EC 2.5.1.15
   2-Amino-4-hydroxy-6-hydroxymethyl-7,8-dihydropteridine diphosphate + 4-aminobenzoate <=> diphosphate(3-) + 7,8-dihydropteroate  (intracellular)
   Genes: SJA_C1_27270 or MetaCyc_GHEL_2778_MONOMER

8. 2-amino-4-hydroxy-6-hydroxymethyl-7,8-dihydropteridine:4-aminobenzoate 2-amino-4-hydroxydihydropteridine-6-methenyltransferase, EC 2.5.1.15
   H2O + 7,8-dihydropteroate <=> 4-aminobenzoate + 2-amino-6-(hydroxymethyl)-7,8-dihydropteridin-4-ol  (intracellular)
   Genes: SJA_C1_27270

9. ATP:2-amino-4-hydroxy-6-hydroxymethyl-7,8-dihydropteridine 6'-pyrophosphotransferase, EC 2.7.6.3
   H(+) + 2-Amino-4-hydroxy-6-hydroxymethyl-7,8-dihydropteridine diphosphate + AMP <=> ATP + 2-amino-6-(hydroxymethyl)-7,8-dihydropteridin-4-ol  (intracellular)
   Genes: SJA_C1_21910 or MetaCyc_GHEL_2232_MONOMER

10. 2-amino-4-hydroxy-6-(D-erythro-1,2,3-trihydroxypropyl)-7,8-dihydropteridine glycolaldehyde-lyase, EC 4.1.2.25
   7,8-dihydroneopterin <=> glycolaldehyde + 2-amino-6-(hydroxymethyl)-7,8-dihydropteridin-4-ol  (intracellular)
   Genes: SJA_C1_14840 or SJA_C2_01180 or MetaCyc_GHEL_3709_MONOMER or MetaCyc_GHEL_1506_MONOMER

11. 4-amino-4-deoxychorismate pyruvate-lyase, EC 4.1.3.38
   H(+) + pyruvate + 4-aminobenzoate <=> 4-amino-4-deoxychorismate(1-)  (intracellular)
   Genes: MetaCyc_GHEL_1632_MONOMER

12. chorismate:L-glutamine aminotransferase, EC 2.6.1.85
   chorismate(2-) + L-glutamine zwitterion <=> 4-amino-4-deoxychorismate(1-) + L-glutamate  (intracellular)
   Genes: SJA_C1_08130 or MetaCyc_GHEL_828_MONOMER or MetaCyc_GHEL_827_MONOMER

13. Tetrahydrofolyl-[Glu](n):L-glutamate gamma-ligase (ADP-forming), EC 6.3.2.17
   Tetrahydrofolyl-[Glu](n) + ATP + L-glutamate <=> Tetrahydrofolyl-[Glu](n) + ADP + phosphate  (intracellular)
   Genes: SJA_C1_21390

14. Tetrahydrofolate:L-glutamate gamma-ligase (ADP-forming), EC 6.3.2.17
   ATP + (6S)-5,6,7,8-tetrahydrofolate + L-glutamate <=> a tetrahydrofolate-glutamate + ADP + phosphate  (intracellular)
   Genes: SJA_C1_21390

15. GTP 8,9-lyase (cyclic pyranopterin monophosphate-forming), EC 4.1.99.18
   H2O + GTP <=> diphosphate(3-) + cyclic pyranopterin monophosphate hydrate  (intracellular)
   Genes: SJA_C1_08410 or SJA_C1_14150

16. R09395
   cyclic pyranopterin monophosphate hydrate + 2 a sulfur acceptor <=> Molybdopterin  (intracellular)
   Genes: SJA_C1_22760 or SJA_C1_22770

17. R04638, EC 3.6.1.-, 3.6.1.n4
   H2O + 7,8-dihydroneopterin 3'-triphosphate(4-) <=> H(+) + diphosphate(3-) + 7,8-dihydroneopterin 3'-phosphate(2-)  (intracellular)

18. R04621, EC 3.6.1.-
   phosphate + 7,8-dihydroneopterin <=> 7,8-dihydroneopterin 3'-phosphate(2-) + H2O  (intracellular)

19. 5,6,7,8-tetrahydrofolate:NADP+ oxidoreductase, EC 1.5.1.3
   2 H(+) + 2 NADPH + folate <=> 2 NADP(+) + (6S)-5,6,7,8-tetrahydrofolate  (intracellular)
   Genes: SJA_C1_22930

20. 7-aminomethyl-7-carbaguanine:NADP+ oxidoreductase, EC 1.7.1.13
   3 H(+) + 7-cyano-7-deazaguanine + 2 NADPH <=> 7-ammoniomethyl-7-deazaguanine + 2 NADP(+)  (intracellular)
   Genes: SJA_C1_06920 or MetaCyc_GHEL_704_MONOMER

21. 2-Amino-4-hydroxy-6-(erythro-1,2,3-trihydroxypropyl) dihydropteridine triphosphate hydrolase, EC 3.5.4.16
   H(+) + H2O + 7,8-dihydroneopterin 3'-triphosphate(4-) <=> 2,5-Diamino-6-(5'-triphosphoryl-3',4'-trihydroxy-2'-oxopentyl)- amino-4-oxopyrimidine  (intracellular)
   Genes: SJA_C1_20750

22. 2,5-Diaminopyrimidine nucleoside triphosphate mutase, EC 3.5.4.16
   H(+) + triaminopyrimidine triphosphate <=> 2,5-Diamino-6-(5'-triphosphoryl-3',4'-trihydroxy-2'-oxopentyl)- amino-4-oxopyrimidine  (intracellular)
   Genes: SJA_C1_20750

23. GTP 8,9-hydrolase, EC 3.5.4.16
   H(+) + H2O + GTP <=> Formamidopyrimidine nucleoside triphosphate  (intracellular)
   Genes: SJA_C1_20750

24. formamidopyrimidine nucleoside triphosphate amidohydrolase, EC 3.5.4.16
   H2O + Formamidopyrimidine nucleoside triphosphate <=> 2 H(+) + formate + triaminopyrimidine triphosphate  (intracellular)
   Genes: SJA_C1_20750

25. 7-carboxy-7-carbaguanine:ammonia ligase (ADP-forming), EC 6.3.4.20
   H(+) + H2O + 7-cyano-7-deazaguanine + ADP + phosphate <=> NH4(+) + ATP + 7-carboxy-7-deazaguanine  (intracellular)
   Genes: SJA_C1_30620